One subsystem of Path2Models BMID000000141545, a genome-scale metabolic model of Bacteroides fragilis (strain 638R): 5 reactions and 8 genes.
The model assigns no subsystems; reactions are grouped by the KEGG pathway of their KEGG reaction, so a group may be only a fragment of its pathway. Arrows are two-way because the pipeline did not curate directions.

reaction | equation | compartment | EC | gene rule | PMID
R07765 | H(+) + NADH(2-) + (2E)-Octadecenoyl-[acp] <-> Octadecanoyl-[acyl-carrier protein] + NAD(+) | intracellular | 1.3.1.93 | BF638R_0953 or BF638R_1489 | -
R07762 | CO(2) + 3-Oxostearoyl-[acp] + holo-[acyl-carrier protein] <-> carboxyacetyl-[acyl-carrier protein] + palmitoyl-[acyl-carrier protein] | intracellular | 2.3.1.179, 2.3.1.199, 2.3.1.41 | BF638R_0168 | -
R07763 | H(+) + 3-Oxostearoyl-[acp] + NADPH <-> 3-Hydroxyoctadecanoyl-[acp] + NADP(+) | intracellular | 1.1.1.100 | BF638R_3971 | -
R07759 | H(+) + 3-oxooctadecanoyl-CoA(4-) + NADPH <-> 3-hydroxyoctadecanoyl-CoA(4-) + NADP(+) | intracellular | 1.1.1.-, 1.1.1.211, 1.1.1.330 | BF638R_3971 | -
Palmitoyl-CoA hydrolase | H2O + palmitoyl-CoA <-> H(+) + palmitate + CoA | intracellular | 3.1.2.2, 3.1.2.22 | BF638R_0377 or BF638R_1855 or BF638R_2259 or BF638R_3701 | -

Subsystem: Biosynthesis of unsaturated fatty acids